Fatty Acid Biosynthesis (SMP0449255)

Organism: Helicobacter pylori HPAG1
Category: Metabolite Pathway / Metabolic
Propagated by homology from SMP0000919

Summary
The fatty acid biosynthesis starts from acetyl-CoA reacting either with a holo-[acp] through a 3-oxoacyl-[acp] synthase 3 resulting in an acetyl-[acp] or react with hydrogen carbonate through an ATP driven acetyl-CoA carboxylase resulting in a malonyl-CoA. Malonyl-CoA reacts with a holo-acp] through a malonyl-CoA-ACP transacylase resulting in a malonyl-[acp]. This compound can react with a KASI protein resulting in an acetyl-[acp]. A malonyl-[acp] can also react with an acetyl-[acp] through KASI and KASII or with acetyl-CoA through a beta-ketoacyl-ACP synthase to produce an acetoacetyl-[acp]. An acetoacetyl-[acp] is also known as a 3-oxoacyl-[acp]. A 3-oxoacyl-[acp] is reduced through a NDPH mediated 3-oxoacyl-[acp] reductase resulting in a (3R)-3-hydroxyacyl-[acp] (R3 hydroxydecanoyl-[acp]) which can either join the fatty acid metabolism, be dehydrated by an 3R-hydroxymyristoyl-[acp] dehydratase to produce a trans-2-enoyl-[acp] or be dehydrated by a hydroxydecanoyl-[acp] to produce a trans-delta2 decenoyl-[acp]. Trans-2-enoyl-[acp] is reduced by a NADH driven enoyl-[acp] reductase resulting in a 2,3,4-saturated fatty acyl-[acp]. This product then reacts with malonyl-[acp] through KASI and KASII resulting in a holo-acyl carrier protein and a 3- oxoacyl-[acp]. Trans-delta2 decenoyl-[acp] reacts with a 3-hydroxydecanoyl-[acp] dehydrase producing a cis-delta 3-decenoyl-ACP. This product then reacts with KASI to produce a 3-oxo-cis-delta5-dodecenoyl-[acp], which in turn is reduced by a NADPH driven 3-oxoacyl-[acp] resulting in a 3R-hydroxy cis delta5-dodecenoyl-acp. This product is dehydrated by a (3R)-hydroxymyristoyl-[acp] dehydratase resulting in a trans-delta 3- cis-delta 5-dodecenoyl-[acp] which in turn is reduced by a NADH driven enoyl-[acp] reductase resulting in a cis-delta5-dodecenoyl-acp which becomes a metabolite of fatty acid metabolism